Homo sapiens (RyanYip-Kat/scCompass): CoA Catabolism
Organism: Homo sapiens
4 reactions and 4 genes.

1. Pyrophasphatase (dephospho-CoA) (DPCOAPP), EC 3.6.1.9
   Dephospho-CoA + H2O -> AMP + 2 H+ + Pantetheine 4'-phosphate  (cytosol)

2. Phosphatase (pan4p) (PAN4PP), EC 3.1.3.-
   H2O + Pantetheine 4'-phosphate -> Phosphate + Pantetheine  (cytosol)

3. Hydrolase Class   RXN R02973 (PNTEH), EC 3.5.1.92
   H2O + Pantetheine -> Cysam c + (R)-Pantothenate  (cytosol)
   Genes: (VNN1 and VNN2 and VNN3P) or (VNN2 and VNN1 and VNN3P) or (VNN2 and VNN1 and VNN3P) or (VNN2 and VNN1 and VNN3P) or (VNN3P and VNN1 and VNN2) or (VNN3P and VNN1 and VNN2)

4. Lysosomal acid phosphorylase (CoA) (LAPCOAl)
   CoA + H2O -> Dephospho-CoA + Phosphate  (lysosome)
   Genes: ACP2